bsubtilis (hollowjellyfish0405/GEM-Analysis-gapseq-AlphaGEM-Zebrafish): (R)- and (S)-3-hydroxybutanoate biosynthesis (engineered)
Organism: an organism or community that the file does not name
21 reactions and 5 genes.

reaction | equation | compartment | EC | gene rule | PMID
Acetyl-CoA:acetyl-CoA C-acetyltransferase | 2 Acetyl-CoA <-> CoA + Acetoacetyl-CoA | cytosol | 2.3.1.16, 2.3.1.9 | sp_O32177_O32177 or sp_P45855_P45855 | -
(S)-3-Hydroxybutanoyl-CoA:NAD+ oxidoreductase | NAD + (S)-3-Hydroxybutyryl-CoA <-> H+ + NADH + Acetoacetyl-CoA | cytosol | 1.1.1.35 | sp_O32178_O32178 | -
butanoyl-CoA:acetyl-CoA C-butanoyltransferase | Acetyl-CoA + Butyryl-CoA <-> CoA + 3-Oxohexanoyl-CoA | cytosol | 2.3.1.9, 2.3.1.16 | (sp_O32177_O32177 and sp_P45855_P45855) or sp_O07618_O07618 | -
(S)-Hydroxyhexanoyl-CoA:NAD+ oxidoreductase | NAD + (S)-Hydroxyhexanoyl-CoA <-> H+ + NADH + 3-Oxohexanoyl-CoA | cytosol | 1.1.1.35 | sp_O32178_O32178 | -
(S)-3-Hydroxyhexadecanoyl-CoA:NAD+ oxidoreductase | NAD + (S)-3-Hydroxyhexadecanoyl-CoA <-> H+ + NADH + 3-Oxopalmitoyl-CoA | cytosol | 1.1.1.35 | sp_O32178_O32178 | -
(S)-3-Hydroxydodecanoyl-CoA:NAD+ oxidoreductase | NAD + (S)-3-Hydroxydodecanoyl-CoA <-> H+ + NADH + 3-Oxododecanoyl-CoA | cytosol | 1.1.1.35 | sp_O32178_O32178 | -
(S)-Hydroxydecanoyl-CoA:NAD+ oxidoreductase | NAD + (S)-Hydroxydecanoyl-CoA <-> H+ + NADH + 3-Oxodecanoyl-CoA | cytosol | 1.1.1.35 | sp_O32178_O32178 | -
(S)-Hydroxyoctanoyl-CoA:NAD+ oxidoreductase | NAD + (S)-Hydroxyoctanoyl-CoA <-> H+ + NADH + 3-Oxooctanoyl-CoA | cytosol | 1.1.1.35 | sp_O32178_O32178 | -
3alpha,7alpha,24-trihydroxy-5beta-cholestanoyl-CoA:NAD+ oxidoreductase | NAD + 3alpha,7alpha,24-Trihydroxy-5beta-cholestanoyl-CoA <-> H+ + NADH + 3alpha,7alpha-Dihydroxy-5beta-24-oxocholestanoyl-CoA | cytosol | 1.1.1.35 | sp_O32178_O32178 | -
3alpha,7alpha,12alpha,24-tetrahydroxy-5beta-cholestanoyl-CoA:NAD+ oxidoreductase | NAD + 3alpha,7alpha,12alpha,24-Tetrahydroxy-5beta-cholestanoyl-CoA <-> H+ + NADH + 3alpha,7alpha,12alpha-Trihydroxy-5beta-24-oxocholestanoyl-CoA | cytosol | 1.1.1.35 | sp_O32178_O32178 | -
3alpha,7alpha,12alpha,24-tetrahydroxy-5beta-cholestanoyl-CoA:NAD+ oxidoreductase | NAD + (24R,25R)-3alpha,7alpha,12alpha,24-Tetrahydroxy-5beta-cholestan-26- oyl-CoA <-> H+ + NADH + 3alpha,7alpha,12alpha-Trihydroxy-5beta-24-oxocholestanoyl-CoA | cytosol | 1.1.1.35 | sp_O32178_O32178 | -
(3S)-3-Hydroxyacyl-CoA:NAD+ oxidoreductase | NAD + (Hydroxymethylphenyl)succinyl-CoA <-> H+ + NADH + Benzoylsuccinyl-CoA | cytosol | 1.1.1.35 | sp_O32178_O32178 | -
(S)-3-hydroxyacyl-CoA:NAD+ oxidoreductase | H+ + NADH + 3-Oxoadipyl-CoA -> NAD + (3S)-3-Hydroxyadipyl-CoA | cytosol | 1.1.1.35 | sp_O32178_O32178 or sp_P45856_P45856 | -
(3S)-3-Hydroxyacyl-CoA:NAD+ oxidoreductase | NAD + (S)-3-Hydroxyacyl-CoA <-> H+ + NADH + 3-Oxoacyl-CoA | cytosol | 1.1.1.35 | sp_O32178_O32178 | -
(S)-3-Hydroxytetradecanoyl-CoA:NAD+ oxidoreductase | H+ + NADH + 3-Oxotetradecanoyl-CoA -> NAD + (S)-3-Hydroxytetradecanoyl-CoA | cytosol | 1.1.1.35 | sp_O32178_O32178 | -
rxn07680 | NAD + 3-Hydroxy-OPC8-CoA <-> H+ + NADH + 3-Oxo-OPC8-CoA | cytosol | 1.1.1.35 | sp_O32178_O32178 | -
rxn07684 | NAD + 3-Hydroxy-OPC6-CoA <-> H+ + NADH + 3-Oxo-OPC6-CoA | cytosol | 1.1.1.35 | sp_O32178_O32178 | -
rxn07688 | NAD + 3-Hydroxy-OPC4-CoA <-> H+ + NADH + 3-Oxo-OPC4-CoA | cytosol | 1.1.1.35 | sp_O32178_O32178 | -
3-hydroxy-5-methylhex-4-enoyl-CoA:NAD+ oxidoreductase | NAD + 3-Hydroxy-5-methylhex-4-enoyl-CoA <-> H+ + NADH + 5-Methyl-3-oxo-4-hexenoyl-CoA | cytosol | 1.1.1.35 | sp_O32178_O32178 | -
3-hydroxyacyl-CoA dehydrogenase (3-oxooctadecanoyl-CoA) | NAD + (S)-3-Hydroxyoctadecanoyl-CoA -> H+ + NADH + 3-Oxostearoyl-CoA | cytosol | 1.1.1.35 | sp_O32178_O32178 | -
3-Hydroxy-2-methylpropanoate:NAD+ oxidoreductase | NAD + (2R)-3-hydroxy-2-methylpropanoate <-> H+ + NADH + (2S)-2-methyl-3-oxopropanoate | cytosol | 1.1.1.35 | sp_O32178_O32178 | -